C_difficile_630 (cumbof/muODE): GDP-mannose biosynthesis
Organism: an organism or community that the file does not name
8 reactions and 5 genes.

- D-glucose-6-phosphate <=> D-fructose-6-phosphate in the cytosol. D-glucose-6-phosphate aldose-ketose-isomerase (EC 5.3.1.9), encoded by NC_009089_1_3407.
- D-mannose-6-phosphate <=> D-fructose-6-phosphate in the cytosol. D-mannose-6-phosphate aldose-ketose-isomerase (EC 5.3.1.8), encoded by NC_009089_1_2584 or NC_009089_1_2875.
- beta-D-Glucose 6-phosphate <=> D-fructose-6-phosphate in the cytosol. beta-D-Glucose 6-phosphate ketol-isomerase (EC 5.3.1.9), encoded by NC_009089_1_3407.
- D-mannose-6-phosphate <=> D-Mannose1-phosphate in the cytosol. D-Mannose 6-phosphate 1,6-phosphomutase (EC 5.4.2.8), encoded by NC_009089_1_1624 or NC_009089_1_2876.
- GTP + D-Mannose1-phosphate => PPi + GDP-mannose in the cytosol. GTP:alpha-D-mannose-1-phosphate guanylyltransferase (EC 2.7.7.13), encoded by NC_009089_1_2875.
- D-glucose-6-phosphate <=> beta-D-Glucose 6-phosphate in the cytosol. alpha-D-Glucose 6-phosphate ketol-isomerase (EC 5.3.1.9), encoded by NC_009089_1_3407.
- D-mannose-6-phosphate <=> 6-O-phosphonato-beta-D-fructofuranose in the cytosol. D-mannose-6-phosphate aldose-ketose-isomerase (EC 5.3.1.8), encoded by NC_009089_1_2584 or NC_009089_1_2875.
- 6-O-phosphonato-alpha-D-glucopyranose <=> 6-O-phosphonato-beta-D-fructofuranose in the cytosol. alpha-D-Glucose 6-phosphate ketol-isomerase (EC 5.3.1.9), encoded by NC_009089_1_3407.

Genes: NC_009089_1_3407, NC_009089_1_2584, NC_009089_1_2875, NC_009089_1_1624, NC_009089_1_2876